# Cardiolipin Biosynthesis CL(8:0/i-12:0/a-17:0/18:0) (SMP0429294)

Organism: Mus musculus
Category: Metabolite Pathway / Metabolic

## Description
Cardiolipin (CL) is an important component of the inner mitochondrial membrane where it constitutes about 20% of the total lipid composition. It is essential for the optimal function of numerous enzymes that are involved in mitochondrial energy metabolism (Wikipedia). Cardiolipin biosynthesis occurs mainly in the mitochondria, but there also exists an alternative synthesis route for CDP-diacylglycerol that takes place in the endoplasmic reticulum. This second route may supplement this pathway. All membrane-localized enzymes are coloured dark green in the image. First, dihydroxyacetone phosphate (or glycerone phosphate) from glycolysis is used by the cytosolic enzyme glycerol-3-phosphate dehydrogenase [NAD(+)] to synthesize sn-glycerol 3-phosphate. Second, the mitochondrial outer membrane enzyme glycerol-3-phosphate acyltransferase esterifies an acyl-group to the sn-1 position of sn-glycerol 3-phosphate to form 1-acyl-sn-glycerol 3-phosphate (lysophosphatidic acid or LPA). Third, the enzyme 1-acyl-sn-glycerol-3-phosphate acyltransferase converts LPA into phosphatidic acid (PA or 1,2-diacyl-sn-glycerol 3-phosphate) by esterifying an acyl-group to the sn-2 position of the glycerol backbone. PA is then transferred to the inner mitochondrial membrane to continue cardiolipin synthesis. Fourth, magnesium-dependent phosphatidate cytidylyltransferase catalyzes the conversion of PA into CDP-diacylglycerol. Fifth, CDP-diacylglycerol--glycerol-3-phosphate 3-phosphatidyltransferase synthesizes phosphatidylglycerophosphate (PGP). Sixth, phosphatidylglycerophosphatase and protein-tyrosine phosphatase dephosphorylates PGP to form phosphatidylglycerol (PG). Last, cardiolipin synthase catalyzes the synthesis of cardiolipin by transferring a phosphatidyl group from a second CDP-diacylglycerol to PG. It requires a divalent metal cation cofactor.

## Reactions among these elements
1. Dihydroxyacetone phosphate + NADH => Glycerol 3-phosphate + NAD; catalyst: Glycerol-3-phosphate dehydrogenase [NAD(+)], cytoplasmic (Gpd1)
2. Octanoyl-CoA + Glycerol 3-phosphate => Coenzyme A + LysoPA(8:0/0:0); catalyst: Glycerol-3-phosphate acyltransferase (Gpam)
3. LysoPA(8:0/0:0) + Isododecanoyl-CoA => Coenzyme A + PA(8:0/i-12:0); catalyst: 1-Acyl-sn-glycerol-3-phosphate acyltransferase epsilon

## Proteins
Glycerol-3-phosphate dehydrogenase [NAD(+)], cytoplasmic (Gpd1, P13707); Glycerol-3-phosphate dehydrogenase [NAD(+)], cytoplasmic (Gpd1, Q5DTS5); 1-Acyl-sn-glycerol-3-phosphate acyltransferase epsilon (Agpat5, Q9D1E8); 1-acyl-sn-glycerol-3-phosphate acyltransferase epsilon (Agpat5, Q8CGN6); Phosphatidate cytidylyltransferase 2 (Cds2, Q99L43); Phosphatidate cytidylyltransferase 2 (Cds2, Q6NSU1); CDP-diacylglycerol--glycerol-3-phosphate 3-phosphatidyltransferase, mitochondrial (Pgs1, Q8BHF7); CDP-diacylglycerol--glycerol-3-phosphate 3-phosphatidyltransferase, mitochondrial (Pgs1, Q8R4R7); Phosphatidylglycerophosphatase and protein-tyrosine phosphatase 1 (Ptpmt1, Q66GT5); Phosphatidylglycerophosphatase and protein-tyrosine phosphatase 1 (Ptpmt1, Q9D622); Glycerol-3-phosphate acyltransferase; Cardiolipin synthase

## Genes in the diagram
Gpam, Crls1

## Metabolites
Coenzyme A; Cytidine monophosphate; Cytidine triphosphate; Dihydroxyacetone phosphate; Glycerol 3-phosphate; Hydrogen Ion; Isododecanoyl-CoA; LysoPA(8:0/0:0); NAD; NADH; Octanoyl-CoA; PA(8:0/i-12:0); PG(16:0/16:0); Phosphate; Pyrophosphate; Water

## References
PMID 3027100, PMID 3755721, PMID 3015943, PMID 1721057, PMID 16682971, PMID 16141072